One subsystem of salmonella_fbc (opencobra/cobrapy), a genome-scale metabolic model of Salmonella enterica subsp. enterica serovar Typhimurium str. LT2: 25 reactions and 23 genes.

1. phosphoribosylaminoimidazole carboxylase mutase rxn, EC 5.4.99.18
   5-amino-1-5-phospho-D-ribosyl-imidazole-4-carboxylate ⇌ 5-phosphoribosyl-5-carboxyaminoimidazole  (cytoplasm)
   Genes: purE

2. aspartate carbamoyltransferase, EC 2.1.3.2
   Carbamoyl-phosphate + L-Aspartate → N-Carbamoyl-L-aspartate + Phosphate + H  (cytoplasm)
   Genes: pyrI and pyrB

3. dihydroorotase, EC 3.5.2.3
   S-Dihydroorotate + H2O ⇌ N-Carbamoyl-L-aspartate + H  (cytoplasm)
   Genes: pyrC

4. CTP synthase glutamine, EC 6.3.4.2
   UTP + L-Glutamine + ATP + H2O → 2 H + Phosphate + CTP + L-Glutamate + ADP  (cytoplasm)
   Genes: pyrG

5. dihydoorotic acid dehydrogenase quinone8
   Ubiquinone-8 + S-Dihydroorotate → Orotate + Ubiquinol-8  (cytoplasm)
   Genes: pyrD

6. orotate phosphoribosyltransferase, EC 2.4.2.10
   Orotidine-5-phosphate + Diphosphate ⇌ Orotate + 5-Phospho-alpha-D-ribose-1-diphosphate  (cytoplasm)
   Genes: pyrE

7. glutamine phosphoribosyldiphosphate amidotransferase, EC 2.4.2.14
   L-Glutamine + 5-Phospho-alpha-D-ribose-1-diphosphate + H2O → L-Glutamate + Diphosphate + 5-Phospho-beta-D-ribosylamine  (cytoplasm)
   Genes: purF

8. phosphoribosylglycinamide synthase, EC 6.3.4.13
   ATP + 5-Phospho-beta-D-ribosylamine + Glycine ⇌ H + N1-5-Phospho-D-ribosyl-glycinamide + ADP + Phosphate  (cytoplasm)
   Genes: purD

9. phosphoribosylglycinamide formyltransferase, EC 2.1.2.2
   10-Formyltetrahydrofolate + N1-5-Phospho-D-ribosyl-glycinamide ⇌ N2-Formyl-N1-5-phospho-D-ribosyl-glycinamide + 5-6-7-8-Tetrahydrofolate + H  (cytoplasm)
   Genes: purN

10. phosphoribosylformylglycinamidine synthase, EC 6.3.5.3
   N2-Formyl-N1-5-phospho-D-ribosyl-glycinamide + L-Glutamine + ATP + H2O → Phosphate + L-Glutamate + ADP + 2-Formamido-N1-5-phospho-D-ribosyl-acetamidine + H  (cytoplasm)
   Genes: purG

11. phosphoribosylaminoimidazole synthase, EC 6.3.3.1
   ATP + 2-Formamido-N1-5-phospho-D-ribosyl-acetamidine → 2 H + ADP + Phosphate + 5-amino-1-5-phospho-D-ribosyl-imidazole  (cytoplasm)
   Genes: purM

12. phosphoribosylaminoimidazole carboxylase, EC 6.3.4.18
   Bicarbonate + ATP + 5-amino-1-5-phospho-D-ribosyl-imidazole → H + Phosphate + ADP + 5-phosphoribosyl-5-carboxyaminoimidazole  (cytoplasm)
   Genes: purK

13. phosphoribosylaminoimidazolecarboxamide formyltransferase, EC 2.1.2.3
   10-Formyltetrahydrofolate + 5-Amino-1-5-Phospho-D-ribosyl-imidazole-4-carboxamide ⇌ 5-Formamido-1-5-phospho-D-ribosyl-imidazole-4-carboxamide + 5-6-7-8-Tetrahydrofolate  (cytoplasm)
   Genes: purH

14. IMP cyclohydrolase, EC 2.1.2.3, 3.5.4.10
   H2O + IMP ⇌ 5-Formamido-1-5-phospho-D-ribosyl-imidazole-4-carboxamide  (cytoplasm)
   Genes: purH

15. GAR transformylase T, EC 2.1.2, 2.1.2.-
   N1-5-Phospho-D-ribosyl-glycinamide + ATP + Formate → N2-Formyl-N1-5-phospho-D-ribosyl-glycinamide + ADP + Phosphate + H  (cytoplasm)
   Genes: purT

16. dihydroorotic acid menaquinone 8
   Menaquinone-8 + S-Dihydroorotate → Menaquinol-8 + Orotate  (cytoplasm)
   Genes: pyrD

17. orotidine 5 phosphate decarboxylase, EC 4.1.1.23
   H + Orotidine-5-phosphate → CO2 + UMP  (cytoplasm)
   Genes: pyrF

18. phosphoribosylaminoimidazolesuccinocarboxamide synthase, EC 6.3.2.6
   ATP + 5-amino-1-5-phospho-D-ribosyl-imidazole-4-carboxylate + L-Aspartate → H + S-2-5-Amino-1-5-phospho-D-ribosyl-imidazole-4-carboxamidosuccinate + Phosphate + ADP  (cytoplasm)
   Genes: purC

19. adenylosuccinate lyase, EC 4.3.2.2
   S-2-5-Amino-1-5-phospho-D-ribosyl-imidazole-4-carboxamidosuccinate ⇌ Fumarate + 5-Amino-1-5-Phospho-D-ribosyl-imidazole-4-carboxamide  (cytoplasm)
   Genes: purB

20. adenylsuccinate lyase, EC 4.3.2.2
   N6-1-2-Dicarboxyethyl-AMP ⇌ AMP + Fumarate  (cytoplasm)
   Genes: purB

21. Aminoimidazole riboside kinase
   Aminoimidazole-riboside + ATP → ADP + 5-amino-1-5-phospho-D-ribosyl-imidazole + H  (cytoplasm)
   Genes: STM4066

22. adenylosuccinate synthase, EC 6.3.4.4
   GTP + L-Aspartate + IMP → 2 H + Phosphate + N6-1-2-Dicarboxyethyl-AMP + GDP  (cytoplasm)
   Genes: purA

23. GMP reductase, EC 1.7.1.7
   2 H + Nicotinamide-adenine-dinucleotide-phosphate--reduced + GMP → Ammonium + IMP + Nicotinamide-adenine-dinucleotide-phosphate  (cytoplasm)
   Genes: guaC

24. IMP dehydrogenase, EC 1.1.1.205
   Nicotinamide-adenine-dinucleotide + H2O + IMP → Nicotinamide-adenine-dinucleotide--reduced + H + Xanthosine-5-phosphate  (cytoplasm)
   Genes: guaB

25. GMP synthase, EC 6.3.5.2
   L-Glutamine + Xanthosine-5-phosphate + ATP + H2O → 2 H + L-Glutamate + Diphosphate + GMP + AMP  (cytoplasm)
   Genes: guaA

Subsystem: Purine and Pyrimidine Biosynthesis